Exchange and demand reactions in Staphylococcus aureus subsp. aureus JH1
Subsystem of 359787.11 (emmamglass/PATHGENN), a genome-scale metabolic model of Staphylococcus aureus subsp. aureus JH1. It holds 43 reactions.

Boundary reactions, extracellular, both ways: Na+; Nicotinamide; Mn2+; L-Isoleucine; PAN; L-Arginine; L-Lysine; L-Glutamate; Co2+; Riboflavin; Cl-; L-Cysteine; L-Methionine; Phosphate; L-Tyrosine; Fe2+; Ca2+; K+; L-Proline; Folate; L-Valine; HYXN; Mg; L-Leucine; Cytosine; Pyridoxol; L-Histidine; BIOT; L-Tryptophan; L-Alanine; L-Asparagine; L-Aspartate; L-Glutamine; Glycine; L-Phenylalanine; L-Serine; L-Threonine; D-Glucose.
Boundary reactions, cytosol, leaves the system: Biomass.
Boundary reactions, cytosol, both ways: Nitrate; H2S2O3; Sulfite; Allophanate.